# Microbial metabolism in diverse environments - Gymnodinialimonas ceratoperidinii (part 2 of 2)
KEGG pathway gce01120
Organism: Gymnodinialimonas ceratoperidinii (Prokaryotes > Bacteria > Alphaproteobacteria > Gymnodinialimonas)
Projected from a reference pathway through KEGG orthologs, so not all of it need apply to this organism.

Further reactions:
- (Z)-But-2-ene-1,2,3-tricarboxylate <=> (2S,3R)-3-Hydroxybutane-1,2,3-tricarboxylate. (2S,3R)-3-Hydroxybutane-1,2,3-tricarboxylate <=> (Z)-But-2-ene-1,2,3-tricarboxylate + H2O (R04425, EC 4.2.1.99). Catalysed by aconitate hydratase A / 2-methylisocitrate dehydratase: acnA.
- Acetaldehyde <=> Acetate. Acetaldehyde + NAD+ + H2O <=> Acetate + NADH + H+ (R00710, EC 1.2.1.3). Catalysed by aldehyde dehydrogenase (NAD+): KYE46_02785, KYE46_16565, KYE46_16615.
- Glycolate <=> Glyoxylate. Glycolate + NADP+ <=> Glyoxylate + NADPH + H+ (R00465, EC 1.1.1.79). Catalysed by glyoxylate/hydroxypyruvate reductase: KYE46_04685.
- Glycolate <=> Glyoxylate. Glycolate + Oxygen <=> Glyoxylate + Hydrogen peroxide (R00475, EC 1.1.3.15). Catalysed by glycolate dehydrogenase FAD-linked subunit: KYE46_16885; glycolate dehydrogenase FAD-binding subunit: KYE46_16880; glycolate dehydrogenase iron-sulfur subunit: glcF (KYE46_16875).
- Glycolate <=> Glyoxylate. Glycolate + Acceptor <=> Glyoxylate + Reduced acceptor (R00476, EC 1.1.99.14). Catalysed by glycolate dehydrogenase FAD-linked subunit: KYE46_16885; glycolate dehydrogenase FAD-binding subunit: KYE46_16880; glycolate dehydrogenase iron-sulfur subunit: glcF.
- Glycolate <=> Glyoxylate. Glycolate + NAD+ <=> Glyoxylate + NADH + H+ (R00717, EC 1.1.1.26). Catalysed by glyoxylate reductase: KYE46_04585.
- Fumarate + Acetoacetate <=> 4-Fumarylacetoacetate. Acetoacetate + Fumarate <=> 4-Fumarylacetoacetate + H2O (R01364, EC 3.7.1.2). Catalysed by fumarylacetoacetase: fahA (KYE46_13910).
- (S)-Malate <=> Glyoxylate. (S)-Malate + CoA <=> Acetyl-CoA + H2O + Glyoxylate (R00472, EC 2.3.3.9). Catalysed by malate synthase: KYE46_12380.
- Pyruvate <=> Phosphoenolpyruvate. ATP + Pyruvate <=> ADP + Phosphoenolpyruvate (R00200, EC 2.7.1.40). Catalysed by pyruvate kinase: pyk (KYE46_00515).
- Pyruvate <=> Acetyl-CoA. Pyruvate + CoA + NAD+ <=> Acetyl-CoA + CO2 + NADH + H+ (R00209, EC 1.2.1.104). Catalysed by pyruvate dehydrogenase E1 component subunit alpha: pdhA (KYE46_12980); pyruvate dehydrogenase E1 component subunit beta: KYE46_12985; dihydrolipoyl dehydrogenase: lpdA (KYE46_04305), lpdA (KYE46_11390); pyruvate dehydrogenase E2 component (dihydrolipoyllysine-residue acetyltransferase): KYE46_12995.
- Pyruvate + Succinate semialdehyde <=> 2,4-Dihydroxyhept-2-enedioate. Succinate semialdehyde + Pyruvate <=> 2,4-Dihydroxyhept-2-enedioate (R01647, EC 4.1.2.52). Catalysed by 4-hydroxy-2-oxoheptanedioate aldolase: KYE46_09985.
- Succinate semialdehyde <=> Succinate. Succinate semialdehyde + NAD+ + H2O <=> Succinate + NADH + H+ (R00713, EC 1.2.1.16). Catalysed by succinate-semialdehyde dehydrogenase / glutarate-semialdehyde dehydrogenase: KYE46_03970, KYE46_13535.
- Succinate semialdehyde <=> Succinate. Succinate semialdehyde + NADP+ + H2O <=> Succinate + NADPH + H+ (R00714, EC 1.2.1.16, 1.2.1.79). Catalysed by succinate-semialdehyde dehydrogenase / glutarate-semialdehyde dehydrogenase: KYE46_03970, KYE46_13535.
- (S)-3-Hydroxybutanoyl-CoA <=> Acetoacetyl-CoA. (S)-3-Hydroxybutanoyl-CoA + NADP+ <=> Acetoacetyl-CoA + NADPH + H+ (R01976, EC 1.1.1.157). Catalysed by 3-hydroxybutyryl-CoA dehydrogenase: KYE46_00060.
- Oxaloacetate + Glycine <=> Glyoxylate + L-Aspartate. Glycine + Oxaloacetate <=> Glyoxylate + L-Aspartate (R00373, EC 2.6.1.35). Catalysed by glycine---oxaloacetate transaminase: KYE46_06305.
- L-Glutamate <=> L-Glutamine. 2 L-Glutamate + NADP+ <=> L-Glutamine + 2-Oxoglutarate + NADPH + H+ (R00114, EC 1.4.1.13). Catalysed by glutamate synthase (NADPH) large chain: gltB; glutamate synthase (NADPH) small chain: KYE46_01960.
- L-Glutamate <=> 2-Oxoglutarate. L-Glutamate + NAD+ + H2O <=> 2-Oxoglutarate + Ammonia + NADH + H+ (R00243, EC 1.4.1.3). Catalysed by glutamate dehydrogenase (NAD(P)+): KYE46_05530.
- 2-Oxoglutarate <=> Succinyl-CoA. 2-Oxoglutarate + CoA + NAD+ <=> Succinyl-CoA + CO2 + NADH + H+ (R08549, EC 1.2.1.105). Catalysed by 2-oxoglutarate dehydrogenase E1 component: KYE46_04275; dihydrolipoyl dehydrogenase: lpdA; 2-oxoglutarate dehydrogenase E2 component (dihydrolipoamide succinyltransferase): odhB (KYE46_04280).
- 4-Aminobutanoate <=> Succinate semialdehyde. 4-Aminobutanoate + Pyruvate <=> Succinate semialdehyde + L-Alanine (R10178, EC 2.6.1.96). Catalysed by 4-aminobutyrate---pyruvate transaminase: KYE46_14985.
- L-Glutamate <=> L-Glutamyl-tRNA(Glu). tRNA(Glu) + L-Glutamate + ATP <=> L-Glutamyl-tRNA(Glu) + Diphosphate + AMP (R05578, EC 6.1.1.17). Catalysed by glutamyl-tRNA synthetase: gltX (KYE46_04740), gltX (KYE46_12395).
- 5-Aminolevulinate <=> Porphobilinogen. 2 5-Aminolevulinate <=> Porphobilinogen + 2 H2O (R00036, EC 4.2.1.24). Catalysed by porphobilinogen synthase: hemB (KYE46_10280).
- Porphobilinogen <=> Hydroxymethylbilane. 4 Porphobilinogen + H2O <=> Hydroxymethylbilane + 4 Ammonia (R00084, EC 2.5.1.61). Catalysed by hydroxymethylbilane synthase: hemC (KYE46_03880).
- Hydroxymethylbilane <=> Uroporphyrinogen III. Hydroxymethylbilane <=> Uroporphyrinogen III + H2O (R03165, EC 4.2.1.75). Catalysed by uroporphyrinogen-III synthase: KYE46_02505.
- Uroporphyrinogen III <=> Precorrin 2. 2 S-Adenosyl-L-methionine + Uroporphyrinogen III <=> 2 S-Adenosyl-L-homocysteine + Precorrin 2 (R03194, EC 2.1.1.107). Catalysed by uroporphyrin-III C-methyltransferase / precorrin-2 dehydrogenase / sirohydrochlorin ferrochelatase: cysG (KYE46_12740); uroporphyrin-III C-methyltransferase: cobA (KYE46_07765).
- Precorrin 2 <=> Sirohydrochlorin. Precorrin 2 + NAD+ <=> Sirohydrochlorin + NADH + H+ (R03947, EC 1.3.1.76). Catalysed by uroporphyrin-III C-methyltransferase / precorrin-2 dehydrogenase / sirohydrochlorin ferrochelatase: cysG.
- 3-Phospho-D-glycerate <=> 3-Phosphonooxypyruvate. 3-Phospho-D-glycerate + NAD+ <=> 3-Phosphonooxypyruvate + NADH + H+ (R01513, EC 1.1.1.95). Catalysed by D-3-phosphoglycerate dehydrogenase / 2-oxoglutarate reductase: serA (KYE46_02000).
- Glycerone phosphate <=> Methylglyoxal. Glycerone phosphate <=> Methylglyoxal + Orthophosphate (R01016, EC 4.2.3.3). Catalysed by methylglyoxal synthase: KYE46_09430.
- D-Ribose 5-phosphate <=> 5-Phospho-alpha-D-ribose 1-diphosphate. ATP + D-Ribose 5-phosphate <=> AMP + 5-Phospho-alpha-D-ribose 1-diphosphate (R01049, EC 2.7.6.1). Catalysed by ribose-phosphate pyrophosphokinase: KYE46_15240.
- D-Lysine <=> 6-Amino-2-oxohexanoate. D-Lysine + 2-Oxo acid <=> 6-Amino-2-oxohexanoate + D-Amino acid (R02851, EC 2.6.1.21). Catalysed by D-alanine transaminase: KYE46_02450.
- L-Serine <=> O-Acetyl-L-serine. L-Serine + Acetyl-CoA <=> O-Acetyl-L-serine + CoA (R00586, EC 2.3.1.30). Catalysed by serine O-acetyltransferase: cysE (KYE46_13165).
- Hydrogen sulfide + O-Acetyl-L-serine <=> Acetate + L-Cysteine. O-Acetyl-L-serine + Hydrogen sulfide <=> L-Cysteine + Acetate (R00897, EC 2.5.1.47). Catalysed by cysteine synthase: KYE46_11700, KYE46_16715.
- L-Serine <=> 5,10-Methylenetetrahydromethanopterin. L-Serine + 5,6,7,8-Tetrahydromethanopterin <=> 5,10-Methylenetetrahydromethanopterin + Glycine + H2O (R09099, EC 2.1.2.1). Catalysed by glycine hydroxymethyltransferase: KYE46_07450, KYE46_09515.
- 2-Phospho-D-glycerate <=> 3-Phospho-D-glycerate (R01518, EC 5.4.2.12). Catalysed by 2,3-bisphosphoglycerate-independent phosphoglycerate mutase: gpmI (KYE46_00865).
- alpha-D-Glucose 6-phosphate <=> beta-D-Fructose 6-phosphate (R02740, EC 5.3.1.9). Catalysed by glucose-6-phosphate isomerase: pgi.
- Homogentisate <=> 4-Maleylacetoacetate. Homogentisate + Oxygen <=> 4-Maleylacetoacetate (R02519, EC 1.13.11.5). Catalysed by homogentisate 1,2-dioxygenase: hmgA (KYE46_13895).
- 4-Maleylacetoacetate <=> 4-Fumarylacetoacetate (R03181, EC 5.2.1.2). Catalysed by maleylacetoacetate isomerase: maiA (KYE46_13905).
- 3-Fumarylpyruvate <=> Fumarate + Pyruvate. 3-Fumarylpyruvate + H2O <=> Fumarate + Pyruvate (R01085, EC 3.7.1.20). Catalysed by fumarylpyruvate hydrolase: KYE46_07850.
- Phenol <=> Catechol. Phenol + Oxygen + NADPH + H+ <=> Catechol + NADP+ + H2O (R00815, EC 1.14.13.7). Catalysed by phenol 2-monooxygenase (NADPH): KYE46_09725.
- 3,4-Dihydroxybenzoate <=> 3-Carboxy-cis,cis-muconate. 3,4-Dihydroxybenzoate + Oxygen <=> 3-Carboxy-cis,cis-muconate (R01631, EC 1.13.11.3). Catalysed by protocatechuate 3,4-dioxygenase, alpha subunit: pcaG (KYE46_03035); protocatechuate 3,4-dioxygenase, beta subunit: pcaH (KYE46_03040).
- Formate <=> CO2. Formate + NAD+ <=> H+ + CO2 + NADH (R00519, EC 1.17.1.9). Catalysed by formate dehydrogenase major subunit: fdhF (KYE46_11560), KYE46_15845; formate dehydrogenase iron-sulfur subunit: KYE46_11565; formate dehydrogenase subunit delta: KYE46_11550; formate dehydrogenase subunit gamma: KYE46_11570.
- 4-Hydroxybenzoate <=> 3,4-Dihydroxybenzoate. 4-Hydroxybenzoate + Oxygen + NADPH + H+ <=> 3,4-Dihydroxybenzoate + NADP+ + H2O (R01298, EC 1.14.13.2). Catalysed by p-hydroxybenzoate 3-monooxygenase: pobA (KYE46_03050).
- 4-Hydroxybenzoate <=> 4-Hydroxybenzoyl-CoA. ATP + 4-Hydroxybenzoate + CoA <=> AMP + Diphosphate + 4-Hydroxybenzoyl-CoA (R01300, EC 6.2.1.27). Catalysed by 4-hydroxybenzoate-CoA ligase: KYE46_09665.
- Benzoyl-CoA <=> 2,3-Epoxy-2,3-dihydrobenzoyl-CoA. Benzoyl-CoA + NADPH + H+ + Oxygen <=> 2,3-Epoxy-2,3-dihydrobenzoyl-CoA + NADP+ + H2O (R09555, EC 1.14.13.208). Catalysed by benzoyl-CoA 2,3-epoxidase subunit A: boxA (KYE46_09695); benzoyl-CoA 2,3-epoxidase subunit B: boxB (KYE46_09685).
- 4-Hydroxybenzoate <=> 4-Hydroxybenzoyl-CoA. 4-Hydroxybenzoyl-CoA + H2O <=> 4-Hydroxybenzoate + CoA (R01301, EC 3.1.2.23). Catalysed by 4-hydroxybenzoyl-CoA thioesterase: KYE46_05195.
- Benzoate <=> Benzoyl-CoA. ATP + Benzoate + CoA <=> AMP + Diphosphate + Benzoyl-CoA (R01422, EC 6.2.1.25). Catalysed by 4-hydroxybenzoate-CoA ligase: KYE46_09665.
- S-(Hydroxymethyl)glutathione <=> S-Formylglutathione. S-(Hydroxymethyl)glutathione + NAD+ <=> S-Formylglutathione + NADH + H+ (R06983, EC 1.1.1.284). Catalysed by S-(hydroxymethyl)glutathione dehydrogenase / alcohol dehydrogenase: KYE46_06395.
- S-Formylglutathione <=> Formate. S-Formylglutathione + H2O <=> Formate + Glutathione (R00527, EC 3.1.2.12). Catalysed by S-formylglutathione hydrolase: fghA (KYE46_01260).
- N-Methyl-L-glutamate <=> Formaldehyde. N-Methyl-L-glutamate + Acceptor + H2O <=> L-Glutamate + Formaldehyde + Reduced acceptor (R00609, EC 1.5.99.5). Catalysed by methylglutamate dehydrogenase subunit A: KYE46_05510; methylglutamate dehydrogenase subunit B: KYE46_05505; methylglutamate dehydrogenase subunit C: KYE46_05500; methylglutamate dehydrogenase subunit D: KYE46_05495.
- 3-Cresol <=> 2,3-Dihydroxytoluene. 3-Cresol + Oxygen + NADPH + H+ <=> 2,3-Dihydroxytoluene + NADP+ + H2O (R03566, EC 1.14.13.7). Catalysed by phenol 2-monooxygenase (NADPH): KYE46_09725.
- L-Aspartate 4-semialdehyde <=> (2S,4S)-4-Hydroxy-2,3,4,5-tetrahydrodipicolinate. L-Aspartate 4-semialdehyde + Pyruvate <=> (2S,4S)-4-Hydroxy-2,3,4,5-tetrahydrodipicolinate + H2O (R10147, EC 4.3.3.7). Catalysed by 4-hydroxy-tetrahydrodipicolinate synthase: dapA (KYE46_01175), KYE46_03180, KYE46_09525, KYE46_13825, KYE46_16180.
- 5-Hydroxyectoine <=> (2S,3S)-2-Acetamido-3-hydroxy-4-aminobutyrate. 5-Hydroxyectoine + H2O <=> (2S,3S)-2-Acetamido-3-hydroxy-4-aminobutyrate (R13638, EC 3.5.4.44). Catalysed by ectoine hydrolase: KYE46_04390.
- (2S,3S)-2-Acetamido-3-hydroxy-4-aminobutyrate <=> 4-Amino-L-allothreonine. (2S,3S)-2-Acetamido-3-hydroxy-4-aminobutyrate + H2O <=> 4-Amino-L-allothreonine + Acetate (R13639, EC 3.5.1.125). Catalysed by N2-acetyl-L-2,4-diaminobutanoate deacetylase: KYE46_04385.
- Pimeloyl-CoA <=> 6-Carboxyhex-2-enoyl-CoA. Pimeloyl-CoA + NAD+ <=> 6-Carboxyhex-2-enoyl-CoA + NADH + H+ (R05311, EC 1.3.1.62). Catalysed by pimeloyl-CoA dehydrogenase large subunit: KYE46_13690.
- 3-Hydroxypimeloyl-CoA <=> 3-Oxopimeloyl-CoA. 3-Hydroxypimeloyl-CoA + NAD+ <=> 3-Oxopimeloyl-CoA + NADH + H+ (R05305, EC 1.1.1.35). Catalysed by 3-hydroxyacyl-CoA dehydrogenase / enoyl-CoA hydratase / 3-hydroxybutyryl-CoA epimerase: KYE46_07520; 3-hydroxyacyl-CoA dehydrogenase: KYE46_09710.
- Xanthine <=> Urate. Xanthine + NAD+ + H2O <=> Urate + NADH + H+ (R02103, EC 1.17.1.4). Catalysed by xanthine dehydrogenase YagR molybdenum-binding subunit: KYE46_17035; xanthine dehydrogenase YagS FAD-binding subunit: KYE46_17040; xanthine dehydrogenase small subunit: xdhA (KYE46_15770); xanthine dehydrogenase large subunit: xdhB (KYE46_15775); xanthine dehydrogenase YagT iron-sulfur-binding subunit: KYE46_17045.
- 5-Hydroxyisourate <=> 5-Hydroxy-2-oxo-4-ureido-2,5-dihydro-1H-imidazole-5-carboxylate. 5-Hydroxyisourate + H2O <=> 5-Hydroxy-2-oxo-4-ureido-2,5-dihydro-1H-imidazole-5-carboxylate (R06601, EC 3.5.2.17). Catalysed by 5-hydroxyisourate hydrolase: uraH (KYE46_08400).
- (S)-Allantoin <=> Allantoate. (S)-Allantoin + H2O <=> Allantoate (R02425, EC 3.5.2.5). Catalysed by allantoinase: KYE46_03170, puuE (KYE46_08405).
- Urea <=> HCO3- + Ammonia. Urea + 2 H2O <=> HCO3- + 2 Ammonia (R13420, EC 3.5.1.5). Catalysed by urease subunit alpha: ureC (KYE46_04610); urease subunit beta: KYE46_04615; urease subunit gamma: KYE46_04625.
- Ammonia <=> L-Glutamine. ATP + L-Glutamate + Ammonia <=> ADP + Orthophosphate + L-Glutamine (R00253, EC 6.3.1.2). Catalysed by glutamine synthetase: glnA (KYE46_13635), KYE46_13865, KYE46_14955, KYE46_14965.
- (S)-Ureidoglycine <=> (S)-Ureidoglycolate. (S)-Ureidoglycine + H2O <=> (S)-Ureidoglycolate + Ammonia (R05554, EC 3.5.3.26). Catalysed by (S)-ureidoglycine aminohydrolase: KYE46_08410.
- Acrylic acid <=> Acrylamide. Acrylic acid + Ammonia <=> Acrylamide + H2O (R05551, EC 3.5.1.4). Catalysed by amidase: KYE46_11440.
- 3'-Phosphoadenylyl sulfate <=> Adenylyl sulfate. 3'-Phosphoadenylyl sulfate + H2O <=> Adenylyl sulfate + Orthophosphate (R00508, EC 3.1.3.7). Catalysed by 3'(2'), 5'-bisphosphate nucleotidase: cysQ (KYE46_01775).
- Sulfite <=> Sulfate. Sulfite + Quinone + H2O <=> Sulfate + Hydroquinone (R11487, EC 1.8.5.6). Catalysed by sulfite dehydrogenase (quinone) subunit SoeA: KYE46_13880; sulfite dehydrogenase (quinone) subunit SoeB: KYE46_13885; sulfite dehydrogenase (quinone) subunit SoeC: KYE46_13890.
- O-Succinyl-L-homoserine + Hydrogen sulfide <=> L-Homocysteine + Succinate (R01288, EC 2.5.1.48, 2.5.1.-). Catalysed by cystathionine gamma-synthase: KYE46_10435; O-succinylhomoserine sulfhydrylase: metZ (KYE46_12355).
- 3-Oxoadipate <=> 3-Oxoadipyl-CoA. Succinyl-CoA + 3-Oxoadipate <=> Succinate + 3-Oxoadipyl-CoA (R02990, EC 2.8.3.6). Catalysed by 3-oxoadipate CoA-transferase, alpha subunit: KYE46_01880; 3-oxoadipate CoA-transferase, beta subunit: KYE46_01885.
- Anthranilate <=> Anthraniloyl-CoA. ATP + Anthranilate + CoA <=> AMP + Diphosphate + Anthraniloyl-CoA (R00982, EC 6.2.1.32). Catalysed by 2-aminobenzoate-CoA ligase: KYE46_05200.
- Anthraniloyl-CoA <=> 2-Amino-5-oxocyclohex-1-enecarbonyl-CoA. Anthraniloyl-CoA + Oxygen + 2 NADH + 2 H+ <=> 2-Amino-5-oxocyclohex-1-enecarbonyl-CoA + H2O + 2 NAD+ (R03998, EC 1.14.13.40). Catalysed by anthraniloyl-CoA monooxygenase: KYE46_05225.
- Anthraniloyl-CoA <=> 2-Amino-5-oxocyclohex-1-enecarbonyl-CoA. Anthraniloyl-CoA + Oxygen + 2 NADPH + 2 H+ <=> 2-Amino-5-oxocyclohex-1-enecarbonyl-CoA + H2O + 2 NADP+ (R03999, EC 1.14.13.40). Catalysed by anthraniloyl-CoA monooxygenase: KYE46_05225.
- Thiosulfate <=> Sulfite. Thiosulfate + Cyanide ion <=> Sulfite + Thiocyanate (R01931, EC 2.8.1.1). Catalysed by thiosulfate/3-mercaptopyruvate sulfurtransferase: sseA (KYE46_01185).
- D-Glucose 1-phosphate <=> UDP-glucose. UTP + D-Glucose 1-phosphate <=> Diphosphate + UDP-glucose (R00289, EC 2.7.7.9). Catalysed by UTP--glucose-1-phosphate uridylyltransferase: galU (KYE46_01790), KYE46_05150, KYE46_16290.
- UDP-glucose <=> UDP-glucuronate. UDP-glucose + H2O + 2 NAD+ <=> UDP-glucuronate + 2 NADH + 2 H+ (R00286, EC 1.1.1.22). Catalysed by UDPglucose 6-dehydrogenase: KYE46_01380, KYE46_16225.
- O-Phospho-L-serine <=> L-Serine. O-Phospho-L-serine + H2O <=> L-Serine + Orthophosphate (R00582, EC 3.1.3.3). Catalysed by phosphoserine phosphatase: serB (KYE46_01975).
- Ethanol <=> Acetaldehyde. Ethanol + NAD+ <=> Acetaldehyde + NADH + H+ (R00754, EC 1.1.1.1). Catalysed by S-(hydroxymethyl)glutathione dehydrogenase / alcohol dehydrogenase: KYE46_06395; alcohol dehydrogenase, propanol-preferring: KYE46_03265.
- D-Fructose 1-phosphate <=> Glycerone phosphate. D-Fructose 1-phosphate <=> Glycerone phosphate + D-Glyceraldehyde (R02568, EC 4.1.2.13). Catalysed by fructose-bisphosphate aldolase, class I: KYE46_12970.
- beta-D-Glucose <=> beta-D-Glucose 6-phosphate. ATP + beta-D-Glucose <=> ADP + beta-D-Glucose 6-phosphate (R01600, EC 2.7.1.2). Catalysed by glucokinase: KYE46_11940.
- alpha-D-Glucose <=> alpha-D-Glucose 6-phosphate. ATP + alpha-D-Glucose <=> ADP + alpha-D-Glucose 6-phosphate (R01786, EC 2.7.1.2). Catalysed by glucokinase: KYE46_11940.
- D-Glucose 1-phosphate <=> alpha-D-Glucose 6-phosphate (R00959, EC 5.4.2.2). Catalysed by phosphoglucomutase: KYE46_07015.
- Pyridoxamine <=> Pyridoxal. Pyridoxamine + H2O + Oxygen <=> Pyridoxal + Ammonia + Hydrogen peroxide (R01710, EC 1.4.3.5). Catalysed by pyridoxamine 5'-phosphate oxidase: pdxH (KYE46_11100).
- Pyridoxine <=> Pyridoxal. Pyridoxine + Oxygen <=> Pyridoxal + Hydrogen peroxide (R01711, EC 1.4.3.5). Catalysed by pyridoxamine 5'-phosphate oxidase: pdxH.
- O-Phospho-L-homoserine <=> L-Threonine. O-Phospho-L-homoserine + H2O <=> L-Threonine + Orthophosphate (R01466, EC 4.2.3.1). Catalysed by threonine synthase: thrC (KYE46_06885).
- L-Threonine <=> Glycine. L-Threonine <=> Glycine + Acetaldehyde (R00751, EC 4.1.2.48). Catalysed by threonine aldolase: ltaE (KYE46_08200).
- L-Homoserine <=> L-Aspartate 4-semialdehyde. L-Homoserine + NAD+ <=> L-Aspartate 4-semialdehyde + NADH + H+ (R01773, EC 1.1.1.3). Catalysed by homoserine dehydrogenase: KYE46_07430.
- L-Homoserine <=> L-Aspartate 4-semialdehyde. L-Homoserine + NADP+ <=> L-Aspartate 4-semialdehyde + NADPH + H+ (R01775, EC 1.1.1.3). Catalysed by homoserine dehydrogenase: KYE46_07430.
- L-Homoserine <=> O-Succinyl-L-homoserine. Succinyl-CoA + L-Homoserine <=> CoA + O-Succinyl-L-homoserine (R01777, EC 2.3.1.46). Catalysed by homoserine O-succinyltransferase/O-acetyltransferase: metA (KYE46_10610).
- N-Succinyl-LL-2,6-diaminoheptanedioate <=> LL-2,6-Diaminoheptanedioate. N-Succinyl-LL-2,6-diaminoheptanedioate + H2O <=> Succinate + LL-2,6-Diaminoheptanedioate (R02734, EC 3.5.1.18). Catalysed by succinyl-diaminopimelate desuccinylase: dapE (KYE46_02425), KYE46_16580.
- LL-2,6-Diaminoheptanedioate <=> meso-2,6-Diaminoheptanedioate (R02735, EC 5.1.1.7). Catalysed by diaminopimelate epimerase: dapF (KYE46_02260).
- meso-2,6-Diaminoheptanedioate <=> L-Lysine. meso-2,6-Diaminoheptanedioate <=> L-Lysine + CO2 (R00451, EC 4.1.1.20). Catalysed by diaminopimelate decarboxylase: lysA (KYE46_00345).
- 2-Carboxy-2,5-dihydro-5-oxofuran-2-acetate <=> 3-Carboxy-cis,cis-muconate (R03307, EC 5.5.1.2). Catalysed by 3-carboxy-cis,cis-muconate cycloisomerase: KYE46_13105.
- 2-Carboxy-2,5-dihydro-5-oxofuran-2-acetate <=> 2-Oxo-2,3-dihydrofuran-5-acetate. 2-Carboxy-2,5-dihydro-5-oxofuran-2-acetate <=> 2-Oxo-2,3-dihydrofuran-5-acetate + CO2 (R03470, EC 4.1.1.44). Catalysed by 4-carboxymuconolactone decarboxylase: pcaC (KYE46_03045), KYE46_14770.
- 3-Hydroxy-3-(4-methylpent-3-en-1-yl)glutaryl-CoA <=> 7-Methyl-3-oxo-6-octenoyl-CoA. 3-Hydroxy-3-(4-methylpent-3-en-1-yl)glutaryl-CoA <=> 7-Methyl-3-oxo-6-octenoyl-CoA + Acetate (R08090, EC 4.1.3.4). Catalysed by hydroxymethylglutaryl-CoA lyase: KYE46_14880.
- (2E)-5-Methylhexa-2,4-dienoyl-CoA <=> 3-Hydroxy-5-methylhex-4-enoyl-CoA. (2E)-5-Methylhexa-2,4-dienoyl-CoA + H2O <=> 3-Hydroxy-5-methylhex-4-enoyl-CoA (R08093, EC 4.2.1.17). Catalysed by 3-hydroxyacyl-CoA dehydrogenase / enoyl-CoA hydratase / 3-hydroxybutyryl-CoA epimerase: KYE46_07520.
- 3-Hydroxy-5-methylhex-4-enoyl-CoA <=> 5-Methyl-3-oxo-4-hexenoyl-CoA. 3-Hydroxy-5-methylhex-4-enoyl-CoA + NAD+ <=> 5-Methyl-3-oxo-4-hexenoyl-CoA + NADH + H+ (R08094, EC 1.1.1.35). Catalysed by 3-hydroxyacyl-CoA dehydrogenase / enoyl-CoA hydratase / 3-hydroxybutyryl-CoA epimerase: KYE46_07520.
- O-Phospho-L-serine <=> 3-Phosphonooxypyruvate. O-Phospho-L-serine + 2-Oxoglutarate <=> 3-Phosphonooxypyruvate + L-Glutamate (R04173, EC 2.6.1.52). Catalysed by phosphoserine aminotransferase: KYE46_01995.
- 2,3,4,5-Tetrahydrodipicolinate <=> (2S,4S)-4-Hydroxy-2,3,4,5-tetrahydrodipicolinate. 2,3,4,5-Tetrahydrodipicolinate + NAD+ + H2O <=> (2S,4S)-4-Hydroxy-2,3,4,5-tetrahydrodipicolinate + NADH + H+ (R04198, EC 1.17.1.8). Catalysed by 4-hydroxy-tetrahydrodipicolinate reductase: dapB (KYE46_02715).
- 2,3,4,5-Tetrahydrodipicolinate <=> (2S,4S)-4-Hydroxy-2,3,4,5-tetrahydrodipicolinate. 2,3,4,5-Tetrahydrodipicolinate + NADP+ + H2O <=> (2S,4S)-4-Hydroxy-2,3,4,5-tetrahydrodipicolinate + NADPH + H+ (R04199, EC 1.17.1.8). Catalysed by 4-hydroxy-tetrahydrodipicolinate reductase: dapB.
- 2,3,4,5-Tetrahydrodipicolinate <=> N-Succinyl-2-L-amino-6-oxoheptanedioate. Succinyl-CoA + 2,3,4,5-Tetrahydrodipicolinate + H2O <=> CoA + N-Succinyl-2-L-amino-6-oxoheptanedioate (R04365, EC 2.3.1.117). Catalysed by 2,3,4,5-tetrahydropyridine-2,6-dicarboxylate N-succinyltransferase: dapD (KYE46_02400).
- N-Succinyl-LL-2,6-diaminoheptanedioate <=> N-Succinyl-2-L-amino-6-oxoheptanedioate. N-Succinyl-LL-2,6-diaminoheptanedioate + 2-Oxoglutarate <=> N-Succinyl-2-L-amino-6-oxoheptanedioate + L-Glutamate (R04475, EC 2.6.1.17). Catalysed by acetylornithine/N-succinyldiaminopimelate aminotransferase: KYE46_15380.
- Chloroacetaldehyde <=> Chloroacetic acid. Chloroacetaldehyde + NAD+ + H2O <=> Chloroacetic acid + NADH + H+ (R05286, EC 1.2.1.3). Catalysed by aldehyde dehydrogenase (NAD+): KYE46_02785, KYE46_16565, KYE46_16615.
- Chloroacetic acid <=> Glycolate. Chloroacetic acid + H2O <=> Glycolate + Hydrochloric acid (R05287, EC 3.8.1.2). Catalysed by 2-haloacid dehalogenase: KYE46_13120.
- trans-3-Chloro-2-propene-1-ol <=> trans-3-Chloroallyl aldehyde. trans-3-Chloro-2-propene-1-ol + NAD+ <=> trans-3-Chloroallyl aldehyde + NADH + H+ (R05233, EC 1.1.1.1). Catalysed by S-(hydroxymethyl)glutathione dehydrogenase / alcohol dehydrogenase: KYE46_06395; alcohol dehydrogenase, propanol-preferring: KYE46_03265.
- trans-3-Chloroallyl aldehyde <=> trans-3-Chloroacrylic acid. trans-3-Chloroallyl aldehyde + H2O <=> trans-3-Chloroacrylic acid + 2 H+ (R05237, EC 1.2.1.3). Catalysed by aldehyde dehydrogenase (NAD+): KYE46_02785, KYE46_16565, KYE46_16615.
- cis-3-Chloro-2-propene-1-ol <=> cis-3-Chloroallyl aldehyde. cis-3-Chloro-2-propene-1-ol + NAD+ <=> cis-3-Chloroallyl aldehyde + NADH + H+ (R05234, EC 1.1.1.1). Catalysed by S-(hydroxymethyl)glutathione dehydrogenase / alcohol dehydrogenase: KYE46_06395; alcohol dehydrogenase, propanol-preferring: KYE46_03265.
- cis-3-Chloroallyl aldehyde <=> cis-3-Chloroacrylic acid. cis-3-Chloroallyl aldehyde + H2O <=> cis-3-Chloroacrylic acid + 2 H+ (R05238, EC 1.2.1.3). Catalysed by aldehyde dehydrogenase (NAD+): KYE46_02785, KYE46_16565, KYE46_16615.
- Fluorene <=> Fluoren-9-ol. Fluorene + Oxygen + NADH + H+ <=> Fluoren-9-ol + NAD+ + H2O (R05422, EC 1.14.12.12, 1.14.12.-). Catalysed by naphthalene 1,2-dioxygenase ferredoxin component: KYE46_03300.
- Fluorene <=> (+)-(3S,4R)-cis-3,4-Dihydroxy-3,4-dihydrofluorene. Fluorene + Oxygen + NADH + H+ <=> (+)-(3S,4R)-cis-3,4-Dihydroxy-3,4-dihydrofluorene + NAD+ (R05423, EC 1.14.12.12). Catalysed by naphthalene 1,2-dioxygenase ferredoxin component: KYE46_03300.
- Ethylbenzene <=> Styrene. Ethylbenzene <=> Styrene + 2 H+ (R05424, EC 1.14.12.12). Catalysed by naphthalene 1,2-dioxygenase ferredoxin component: KYE46_03300.
- Ethylbenzene <=> (S)-1-Phenylethanol. Ethylbenzene + Oxygen + NADH + H+ <=> (S)-1-Phenylethanol + NAD+ + H2O (R05425, EC 1.14.12.12). Catalysed by naphthalene 1,2-dioxygenase ferredoxin component: KYE46_03300.
- Acetophenone <=> 2-Hydroxyacetophenone. 2 Acetophenone + Oxygen <=> 2 2-Hydroxyacetophenone (R05427, EC 1.14.12.12). Catalysed by naphthalene 1,2-dioxygenase ferredoxin component: KYE46_03300.
- (S)-1-Phenylethanol <=> Acetophenone. (S)-1-Phenylethanol + Oxygen + NADH + H+ <=> Acetophenone + NAD+ + 2 H2O (R05426, EC 1.14.12.12). Catalysed by naphthalene 1,2-dioxygenase ferredoxin component: KYE46_03300.
- 3-(3-Hydroxyphenyl)propanoic acid <=> 3-(2,3-Dihydroxyphenyl)propanoate. 3-(3-Hydroxyphenyl)propanoic acid + Oxygen + NADH + H+ <=> 3-(2,3-Dihydroxyphenyl)propanoate + H2O + NAD+ (R06786, EC 1.14.13.127). Catalysed by 3-(3-hydroxy-phenyl)propionate hydroxylase: KYE46_13920.
- Phenylpropanoate <=> cis-3-(Carboxy-ethyl)-3,5-cyclo-hexadiene-1,2-diol. Phenylpropanoate + Oxygen + NADH + H+ <=> cis-3-(Carboxy-ethyl)-3,5-cyclo-hexadiene-1,2-diol + NAD+ (R06782, EC 1.14.12.19). Catalysed by 3-phenylpropionate/trans-cinnamate dioxygenase ferredoxin reductase component: KYE46_00550; 3-phenylpropionate/trans-cinnamate dioxygenase ferredoxin component: KYE46_16455.
- Lactoyl-CoA <=> (S)-Lactate. Lactoyl-CoA + Acetate <=> (S)-Lactate + Acetyl-CoA (R05508, EC 2.8.3.1). Catalysed by propionate CoA-transferase: KYE46_03380.
- Ferulate <=> Feruloyl-CoA. Ferulate + CoA + ATP <=> Feruloyl-CoA + Products of ATP breakdown (R05744, EC 6.2.1.34). Catalysed by trans-feruloyl-CoA synthase: KYE46_16950.
- 1-Methylnaphthalene <=> cis-1,2-Dihydroxy-1,2-dihydro-8-methylnaphthalene. 1-Methylnaphthalene + Oxygen + NADH + H+ <=> cis-1,2-Dihydroxy-1,2-dihydro-8-methylnaphthalene + NAD+ (R06909, EC 1.14.12.12). Catalysed by naphthalene 1,2-dioxygenase ferredoxin component: KYE46_03300.
- 1-Hydroxymethylnaphthalene <=> 1-Naphthaldehyde. 1-Hydroxymethylnaphthalene + NAD+ <=> 1-Naphthaldehyde + NADH + H+ (R06917, EC 1.1.1.1). Catalysed by S-(hydroxymethyl)glutathione dehydrogenase / alcohol dehydrogenase: KYE46_06395; alcohol dehydrogenase, propanol-preferring: KYE46_03265.
- (2-Naphthyl)methanol <=> 2-Naphthaldehyde. (2-Naphthyl)methanol + NAD+ <=> 2-Naphthaldehyde + NADH + H+ (R06927, EC 1.1.1.1). Catalysed by S-(hydroxymethyl)glutathione dehydrogenase / alcohol dehydrogenase: KYE46_06395; alcohol dehydrogenase, propanol-preferring: KYE46_03265.
- (2-Naphthyl)methanol <=> cis-1,2-Dihydroxy-1,2-dihydro-7-hydroxymethylnaphthalene. (2-Naphthyl)methanol + Oxygen + NADH + H+ <=> cis-1,2-Dihydroxy-1,2-dihydro-7-hydroxymethylnaphthalene + NAD+ (R06930, EC 1.14.12.12). Catalysed by naphthalene 1,2-dioxygenase ferredoxin component: KYE46_03300.
- 2-Methylnaphthalene <=> cis-1,2-Dihydroxy-1,2-dihydro-7-methylnaphthalene. 2-Methylnaphthalene + Oxygen + NADH + H+ <=> cis-1,2-Dihydroxy-1,2-dihydro-7-methylnaphthalene + NAD+ (R06937, EC 1.14.12.12). Catalysed by naphthalene 1,2-dioxygenase ferredoxin component: KYE46_03300.
- 2-Phenylacetamide <=> Phenylacetic acid. 2-Phenylacetamide + H2O <=> Phenylacetic acid + Ammonia (R02540, EC 3.5.1.4). Catalysed by amidase: KYE46_11440.
- Anthracene <=> Anthracene-cis-1,2-dihydrodiol. Anthracene + Oxygen + NADH + H+ <=> Anthracene-cis-1,2-dihydrodiol + NAD+ (R07704, EC 1.14.12.12). Catalysed by naphthalene 1,2-dioxygenase ferredoxin component: KYE46_03300.
- Nitrobenzene <=> Catechol. Nitrobenzene + Oxygen + NADH + H+ <=> Catechol + Nitrite + NAD+ (R07706, EC 1.14.12.23). Catalysed by naphthalene 1,2-dioxygenase ferredoxin component: KYE46_03300.
- Benzamide <=> Benzoate. Benzamide + H2O <=> Benzoate + Ammonia (R05590, EC 3.5.1.4). Catalysed by amidase: KYE46_11440.
- Benzo[a]pyrene <=> Benzo[a]pyrene-cis-9,10-dihydrodiol. Benzo[a]pyrene + Oxygen + NADH + H+ <=> Benzo[a]pyrene-cis-9,10-dihydrodiol + NAD+ (R09159, EC 1.14.12.12). Catalysed by naphthalene 1,2-dioxygenase ferredoxin component: KYE46_03300.
- 2,4-Dinitrotoluene <=> 4-Methyl-5-nitrocatechol. 2,4-Dinitrotoluene + NADH + Oxygen + H+ <=> 4-Methyl-5-nitrocatechol + NAD+ + Nitrite (R09233, EC 1.14.12.24). Catalysed by naphthalene 1,2-dioxygenase ferredoxin component: KYE46_03300.
- D-erythro-3-Hydroxyaspartate <=> Glyoxylate + Glycine. D-erythro-3-Hydroxyaspartate <=> Glycine + Glyoxylate (R09718, EC 4.1.3.41). Catalysed by 3-hydroxy-D-aspartate aldolase: KYE46_06295.
- D-erythro-3-Hydroxyaspartate <=> Iminoaspartate. D-erythro-3-Hydroxyaspartate <=> Iminoaspartate + H2O (R13464, EC 4.2.1.184). Catalysed by (3S)-3-hydroxy-D-aspartate dehydratase: KYE46_06300.

Other genes on the map:
- KYE46_06800: 2Fe-2S iron-sulfur cluster binding domain-containing protein [K04755]
- KYE46_03030: 3-keto-5-aminohexanoate cleavage protein [K27848; EC 2.3.1.318]
- KYE46_06290: ornithine cyclodeaminase family protein [K28178; EC 1.4.1.29]

Modules complete in this genome:
- Pentose phosphate pathway (Pentose phosphate cycle) (M00004)
- Pentose phosphate pathway, oxidative phase, glucose-6P => ribulose-5P (M00006)
- Pentose phosphate pathway, non-oxidative phase, fructose-6P => ribose-5P (M00007)
- Entner-Doudoroff pathway, glucose-6P => glyceraldehyde-3P + pyruvate (M00008)
- Ethylmalonyl pathway (M00373)
- CAM (Crassulacean acid metabolism), light (M00169)
- Dimethylsulfoniopropionate (DMSP) degradation, demethylation pathway, DMSP => methanethiol (M00990)
